Lactobacillus paracasei strain DPC4206 (Tjmoutinho/Lactobacillus): Glutathione metabolism
Organism: Lacticaseibacillus paracasei
5 reactions and 6 genes.
The model file names no subsystems; reactions are grouped by the subsystem or pathway that their identifiers have in BiGG, VMH, KEGG or MetaCyc, so a group may be only a fragment of its pathway.

- H2O + Cys-Gly ⇌ Glycine + L-Cysteine in the cytosol. L-cysteinylglycine dipeptidase (EC 3.4.11.1, 3.4.11.2, 3.4.11.23), encoded by 1597__SBML_DOTqSBML_DOT__peg_._1267 or (1597__SBML_DOTqSBML_DOT__peg_._2060 or 1597__SBML_DOTqSBML_DOT__peg_._315).
- ATP + L-Glutamate + L-Cysteine → ADP + Phosphate + H+ + gamma-Glutamylcysteine in the cytosol. L-Glutamate:L-cysteine gamma-ligase (ADP-forming) (EC 6.3.2.2), encoded by 1597__SBML_DOTqSBML_DOT__peg_._1441.
- L-Glutamate + Cys-Gly → H2O + GSH in the cytosol. glutathione gamma-glutamylaminopeptidase (EC 2.3.2.2, 3.4.19.13), no gene assigned.
- H2O2 + 2 GSH → 2 H2O + Oxidized glutathione in the cytosol. Glutathione:hydrogen-peroxide oxidoreductase (EC 1.11.1.9), encoded by 1597__SBML_DOTqSBML_DOT__peg_._1044 or 1597__SBML_DOTqSBML_DOT__peg_._1044.
- 2 GSH + H2S2O3 ⇌ H+ + Sulfite + Oxidized glutathione + H2S in the cytosol. Thiosulfate:thiol sulfurtransferase (EC 2.8.1.3), encoded by 1597__SBML_DOTqSBML_DOT__peg_._1645.

Genes: 1597__SBML_DOTqSBML_DOT__peg_._1441, 1597__SBML_DOTqSBML_DOT__peg_._1267, 1597__SBML_DOTqSBML_DOT__peg_._2060, 1597__SBML_DOTqSBML_DOT__peg_._315, 1597__SBML_DOTqSBML_DOT__peg_._1044, 1597__SBML_DOTqSBML_DOT__peg_._1645